Model Exported from COBRA Toolbox (emilpaulitz/PCM): MetaCyc:methylerythritol phosphate pathway I
Organism: an organism or community that the file does not name
12 reactions and 8 genes.

reaction | equation | compartment | EC | gene rule | PMID
CDPMEK_h: CDP-ME_kinase | Adenosine 5-triphosphate + 4-Cytidine_5-diphospho-2-C-methyl-D-erythritol + 0.487235 prot_G00492 → Adenosine 5-diphosphate + H+, proton + 2-Phospho-4-cytidine_5-diphospho-2-C-methyl-D-erythritol | chloroplast | 2.7.1.148 | ATKyr_1_2G27640 | -
DXPRI_h_REV: 1-deoxy-D-xylulose-5-phosphate_isomeroreductase (reversible) | Nicotinamide adenine dinucleotide phosphate - reduced + H+, proton + 1-Deoxy-D-xylulose_5-phosphate + 2.7279 prot_G01366 → Nicotinamide adenine dinucleotide phosphate + 2-C-Methyl-D-erythritol_4-phosphate | chloroplast | 1.1.1.267 | ATKyr_1_5G61420 | -
DXPRI_h: 1-deoxy-D-xylulose-5-phosphate_isomeroreductase | Nicotinamide adenine dinucleotide phosphate + 2-C-Methyl-D-erythritol_4-phosphate + 2.7279 prot_G01366 → Nicotinamide adenine dinucleotide phosphate - reduced + H+, proton + 1-Deoxy-D-xylulose_5-phosphate | chloroplast | 1.1.1.267 | ATKyr_1_5G61420 | -
DXS_h_EXP_1: 1-deoxy-D-xylulose-5-phosphate_synthase | Pyruvate + H+, proton + Glyceraldehyde 3-phosphate + 31.6001 prot_G00883 → 1-Deoxy-D-xylulose_5-phosphate + CO2, carbon dioxide | chloroplast | 2.2.1.7 | ATKyr_1_3G30770 | -
DXS_h_EXP_2: 1-deoxy-D-xylulose-5-phosphate_synthase | Pyruvate + H+, proton + Glyceraldehyde 3-phosphate + 33.4733 prot_G01181 → 1-Deoxy-D-xylulose_5-phosphate + CO2, carbon dioxide | chloroplast | 2.2.1.7 | ATKyr_1_4G22950 | -
MEPCT_h: 2-C-methyl-D-erythritol 4-phosphate cytidylyltransferase | H+, proton + 2-C-Methyl-D-erythritol_4-phosphate + Cytidine triphosphate + 0.423622 prot_G00493 → Diphosphate, Pyrophosphate + 4-Cytidine_5-diphospho-2-C-methyl-D-erythritol | chloroplast | 2.7.7.60 | ATKyr_1_2G12700 | -
MEPCT_h_REV: 2-C-methyl-D-erythritol_4-phosphate_cytidylyltransferase (reversible) | Diphosphate, Pyrophosphate + 4-Cytidine_5-diphospho-2-C-methyl-D-erythritol + 0.423622 prot_G00493 → H+, proton + 2-C-Methyl-D-erythritol_4-phosphate + Cytidine triphosphate | chloroplast | 2.7.7.60 | ATKyr_1_2G12700 | -
R05637: 2-Phospho-4-(cytidine 5'-diphospho)-2-C-methyl-D-erythritol CMP-lyase (cyclizing) | 2-Phospho-4-cytidine_5-diphospho-2-C-methyl-D-erythritol + 2.29756 prot_G00172 → 2-C-Methyl-D-erythritol 2 4-cyclodiphosphate + Cytidine 5-monophosphate | chloroplast | 4.6.1.12 | ATKyr_1_1G56910 | -
R01123_EXP_1: isopentenyl-diphosphate Delta3-Delta2-isomerase | [PR0101] Isopentenyl_diphosphate + 0.000255333 prot_G00948 → Dimethylallyl_diphosphate | chloroplast | 5.3.3.2 | ATKyr_1_3G11860 | -
R01123_REV_EXP_1: isopentenyl-diphosphate Delta3-Delta2-isomerase (reversible) | Dimethylallyl_diphosphate + 0.000255333 prot_G00948 → [PR0101] Isopentenyl_diphosphate | chloroplast | 5.3.3.2 | ATKyr_1_3G11860 | -
R01123_EXP_2: isopentenyl-diphosphate Delta3-Delta2-isomerase | [PR0101] Isopentenyl_diphosphate + 0.000257832 prot_G01283 → Dimethylallyl_diphosphate | chloroplast | 5.3.3.2 | ATKyr_1_5G24120 | -
R01123_REV_EXP_2: isopentenyl-diphosphate Delta3-Delta2-isomerase (reversible) | Dimethylallyl_diphosphate + 0.000257832 prot_G01283 → [PR0101] Isopentenyl_diphosphate | chloroplast | 5.3.3.2 | ATKyr_1_5G24120 | -